AGORA2 Escherichia coli TA271: Unassigned
Organism: Escherichia coli TA271
3 reactions and 2 genes.

reaction | equation | compartment | EC | gene rule | PMID
Propanoate:CoA ligase (AMP-forming) irreversible | ATP + proton + Propionate => Propinol adenylate + Diphosphate | cytosol | - | ECLG_RS01360 | -
Propinol Adenylate:Coa Ligase (AMP-Forming) Ec:6.2.1.17 Ec:6.2.1.1 | Propinol adenylate + Coenzyme A <=> AMP + proton + Propanoyl-CoA | cytosol | 6.2.1.17 | ECLG_RS01360 | -
ATP:(R)-Glycerate 3-Phosphotransferase Ec:2.7.1.31 | ATP + D-glycerate => 3-Phospho-D-glycerate + ADP + proton | cytosol | 2.7.1.31 | ECLG_RS19325 | -

Genes: ECLG_RS01360, ECLG_RS19325